Serratia_liquefaciens_S45_bc45_testmultiplegenomes (TheMEMOLab/SalmonMicrobialGenomeAtlas_SMGA): Propanoate metabolism
Organism: Serratia liquefaciens
5 reactions and 12 genes.

- Acetoacetate + ATP + Coenzyme A -> Acetoacetyl-CoA + AMP + Diphosphate in the cytosol. Acetoacetyl Coenzyme A:Acetate Coa-Transferase (EC 6.2.1.16), encoded by Serratia_liquefaciens_S45_bc45__testmultiplegenomes.RAST.CDS.704 or Serratia_liquefaciens_S45_bc45__testmultiplegenomes.RAST.CDS.703 or Serratia_liquefaciens_S45_bc45__testmultiplegenomes.RAST.CDS.4579 or Serratia_liquefaciens_S45_bc45__testmultiplegenomes.RAST.CDS.4578 or Serratia_liquefaciens_S45_bc45__testmultiplegenomes.RAST.CDS.1158 or Serratia_liquefaciens_S45_bc45__testmultiplegenomes.RAST.CDS.4577 or Serratia_liquefaciens_S45_bc45__testmultiplegenomes.RAST.CDS.4249.
- proton + Nicotinamide adenine dinucleotide phosphate - reduced + acryloyl-CoA(4-) <-> Nicotinamide adenine dinucleotide phosphate + Propanoyl-CoA in the cytosol. Acylyl-CoA reductase, encoded by Serratia_liquefaciens_S45_bc45__testmultiplegenomes.RAST.CDS.2443.
- hydrogenphosphate + Propanoyl-CoA -> Coenzyme A + Propanoyl phosphate in the cytosol. Phosphate acetyltransferase (EC 2.3.1.222, 2.3.1.8), encoded by Serratia_liquefaciens_S45_bc45__testmultiplegenomes.RAST.CDS.3545.
- (Z)-but-2-ene-1,2,3-tricarboxylate + Water <-> (2S,3R)-3-hydroxybutane-1,2,3-tricarboxylate in the cytosol. 2-Methylisocitrate Dehydratase (EC 4.2.1.99), encoded by Serratia_liquefaciens_S45_bc45__testmultiplegenomes.RAST.CDS.2781.
- 2-Oxobutanoate + Coenzyme A -> Formate + Propanoyl-CoA in the cytosol. 2-Oxobutanoate formate lyase (EC 2.3.1, 2.3.1.54), encoded by Serratia_liquefaciens_S45_bc45__testmultiplegenomes.RAST.CDS.4383 or Serratia_liquefaciens_S45_bc45__testmultiplegenomes.RAST.CDS.76.